Cardiolipin Biosynthesis CL(a-13:0/i-18:0/a-15:0/i-18:0)[rac] (SMP0460467)

Organism: Homo sapiens
Category: Metabolite Pathway / Metabolic

Description:
Cardiolipin (CL) is an important component of the inner mitochondrial membrane where it constitutes about 20% of the total lipid composition. It is essential for the optimal function of numerous enzymes that are involved in mitochondrial energy metabolism (Wikipedia). Cardiolipin biosynthesis occurs mainly in the mitochondria, but there also exists an alternative synthesis route for CDP-diacylglycerol that takes place in the endoplasmic reticulum. This second route may supplement this pathway. All membrane-localized enzymes are coloured dark green in the image. First, dihydroxyacetone phosphate (or glycerone phosphate) from glycolysis is used by the cytosolic enzyme glycerol-3-phosphate dehydrogenase [NAD(+)] to synthesize sn-glycerol 3-phosphate. Second, the mitochondrial outer membrane enzyme glycerol-3-phosphate acyltransferase esterifies an acyl-group to the sn-1 position of sn-glycerol 3-phosphate to form 1-acyl-sn-glycerol 3-phosphate (lysophosphatidic acid or LPA). Third, the enzyme 1-acyl-sn-glycerol-3-phosphate acyltransferase converts LPA into phosphatidic acid (PA or 1,2-diacyl-sn-glycerol 3-phosphate) by esterifying an acyl-group to the sn-2 position of the glycerol backbone. PA is then transferred to the inner mitochondrial membrane to continue cardiolipin synthesis. Fourth, magnesium-dependent phosphatidate cytidylyltransferase catalyzes the conversion of PA into CDP-diacylglycerol. Fifth, CDP-diacylglycerol--glycerol-3-phosphate 3-phosphatidyltransferase synthesizes phosphatidylglycerophosphate (PGP). Sixth, phosphatidylglycerophosphatase and protein-tyrosine phosphatase dephosphorylates PGP to form phosphatidylglycerol (PG). Last, cardiolipin synthase catalyzes the synthesis of cardiolipin by transferring a phosphatidyl group from a second CDP-diacylglycerol to PG. It requires a divalent metal cation cofactor.

Proteins:
Glycerol-3-phosphate dehydrogenase [NAD(+)], cytoplasmic (GPD1, P21695); 1-Acyl-sn-glycerol-3-phosphate acyltransferase epsilon (AGPAT5, Q9NUQ2); Phosphatidate cytidylyltransferase 2 (CDS2, O95674); CDP-diacylglycerol--glycerol-3-phosphate 3-phosphatidyltransferase, mitochondrial (PGS1, Q32NB8); Phosphatidylglycerophosphatase and protein-tyrosine phosphatase 1 (PTPMT1, Q8WUK0); Cardiolipin synthase (CRLS1, Q9UJA2); Glycerol-3-phosphate acyltransferase

Genes in the diagram:
GPAM

Metabolites:
Anteisotridecanoyl-CoA; CDP-DG(a-13:0/i-18:0); CDP-DG(a-15:0/i-18:0); Coenzyme A; Cytidine monophosphate; Cytidine triphosphate; Dihydroxyacetone phosphate; Glycerol 3-phosphate; Hydrogen Ion; Isooctadecanoyl-CoA; LysoPA(a-13:0/0:0); NAD; NADH; PA(a-13:0/i-18:0); PG(16:0/16:0); PGP(a-13:0/i-18:0); Phosphate; Pyrophosphate; Water

Reactions among these elements:
1. Dihydroxyacetone phosphate + NADH => Glycerol 3-phosphate + NAD; catalyst: Glycerol-3-phosphate dehydrogenase [NAD(+)], cytoplasmic (GPD1)
2. Anteisotridecanoyl-CoA + Glycerol 3-phosphate => Coenzyme A + LysoPA(a-13:0/0:0); catalyst: Glycerol-3-phosphate acyltransferase (GPAM)
3. LysoPA(a-13:0/0:0) + Isooctadecanoyl-CoA => PA(a-13:0/i-18:0) + Coenzyme A; catalyst: 1-Acyl-sn-glycerol-3-phosphate acyltransferase epsilon (AGPAT5)
4. Cytidine triphosphate + PA(a-13:0/i-18:0) => Pyrophosphate + CDP-DG(a-13:0/i-18:0); catalyst: Phosphatidate cytidylyltransferase 2 (CDS2)
5. CDP-DG(a-13:0/i-18:0) + Glycerol 3-phosphate => PGP(a-13:0/i-18:0) + Cytidine monophosphate; catalyst: CDP-diacylglycerol--glycerol-3-phosphate 3-phosphatidyltransferase, mitochondrial (PGS1)

References:
PMID 16678169, PMID 21173190, PMID 22409430, PMID 18238778, PMID 24549054, PMID 7772607, PMID 14702039, PMID 17974005